1574624.5 (emmamglass/ProbioticsAndWomensHealth): Arginine and proline metabolism
Organism: Cutibacterium namnetense
29 reactions and 30 genes.
The model file names no subsystems; reactions are grouped by the subsystem or pathway that their identifiers have in BiGG, VMH, KEGG or MetaCyc, so a group may be only a fragment of its pathway.
The model names genes by KEGG entries, such as pad:TIIST44_11550. These are probably homologs, not this organism's own genes.

- L-Arginine + H2O => Citrulline + NH3 in the cytosol. ARGININE-DEIMINASE-RXN (EC 3.5.3.6), encoded by pad:TIIST44_11550.
- trans-4-Hydroxy-L-proline + NAD <=> 3-Hydroxy-L-1-pyrroline-5-carboxylate + NADH + 2 H+ in the cytosol. HPROa (EC 1.5.1.2), encoded by acij:JS278_00711 or pac:PPA0319.
- NADP + trans-4-Hydroxy-L-proline <=> NADPH + 2 H+ + 3-Hydroxy-L-1-pyrroline-5-carboxylate in the cytosol. L-hydroxyproline dehydrogenase (NADP) (EC 1.5.1.2), encoded by acij:JS278_00711 or pac:PPA0319.
- N-Acetylornithine + 2-Oxoglutarate <=> 2-Acetamido-5-oxopentanoate + L-Glutamate in the cytosol. 2-N-acetyl-L-ornithine:2-oxoglutarate 5-aminotransferase (EC 2.6.1.11), encoded by paw:PAZ_c14150.
- L-Glutamate5-semialdehyde + H2O + NAD <=> NADH + L-Glutamate + 2 H+ in the cytosol. L-Glutamate 5-semialdehyde:NAD+ oxidoreductase (EC 1.2.1.88, 1.5.1.12), encoded by pig:EGT29_06975 or cacn:RN83_03625.
- L-Glutamate + N-Acetylornithine <=> Ornithine + N-Acetyl-L-glutamate in the cytosol. 2-N-acetyl-L-ornithine:L-glutamate N-acetyltransferase (EC 2.3.1.35), encoded by pav:TIA2EST22_06730.
- Ornithine => L-Proline + NH3 in the cytosol. L-Ornithine Ammonia-Lyase (Cyclizing; L-Proline-Forming) (EC 4.3.1.12), encoded by car:cauri_1343 or sma:SAVERM_3645.
- NADP + L-Proline <=> 1-Pyrroline-5-carboxylate + NADPH + 2 H+ in the cytosol. 1-pyrroline-5-carboxylate reductase (EC 1.5.1.2), encoded by acij:JS278_00711 or pac:PPA0319.
- NAD + L-Proline <=> NADH + 2 H+ + 1-Pyrroline-5-carboxylate in the cytosol. 1-pyrroline-5-carboxylate reductase (EC 1.5.1.2), encoded by acij:JS278_00711 or pac:PPA0319.
- L-Proline => D-Proline in the cytosol. Proline Racemase (EC 5.1.1.4), encoded by hdi:HDIA_0807.
- (R)-Lipoic acid + 5-Aminopentanoate <=> D-Proline + Dihydrolipoate in the cytosol. 5-Aminopentanoate:lipoate oxidoreductase (cyclizing) (EC 1.21.4.1), encoded by pad:TIIST44_04200.
- Carbamoylphosphate + Ornithine => Phosphate + H+ + Citrulline in the cytosol. Carbamoyl-phosphate:L-ornithine carbamoyltransferase (EC 2.1.3.3), encoded by pac:PPA0584.
- L-Arginine + GABA <=> 4-Guanidinobutanoate + Ornithine in the cytosol. L-Arginine:4-Aminobutanoate Amidinotransferase (EC 2.1.4.1), encoded by pac:PPA0632.
- Ornithine + H+ => CO2 + Putrescine in the cytosol. Ornithine Decarboxylase (EC 4.1.1.17), encoded by nsh:GXM_10276.
- Putrescine + Acetyl-CoA => N-Acetylputrescine + CoA + H+ in the cytosol. Acetyl-Coa:Putrescine N-Acetyltransferase (EC 2.3.1.57), encoded by pnu:Pnuc_1664.
- H2O + O2 + N-Acetylputrescine => NH3 + H2O2 + N4-Acetylaminobutanal in the cytosol. N-Acetylputrescine:oxygen (EC 1.4.3.4), encoded by prl:BCB70_05330.
- N4-Acetylaminobutanal + H2O + NAD <=> 4-Acetamidobutanoate + NADH + 2 H+ in the cytosol. N4-Acetylaminobutanal:NAD+ oxidoreductase (EC 1.2.1.3), encoded by sld:T261_0279.
- N-Acetyl-L-glutamate + ATP <=> n-acetylglutamyl-phosphate + ADP in the cytosol. ACETYLGLUTKIN-RXN (EC 2.7.2.8), encoded by pad:TIIST44_07805.
- NADPH + H+ + n-acetylglutamyl-phosphate <=> NADP + Phosphate + 2-Acetamido-5-oxopentanoate in the cytosol. N-Acetyl-G-Glutamyl-Phosphate Reductase, Irreversible, Mitochondrial (EC 1.2.1.38), encoded by pak:HMPREF0675_4395.
- Acetyl-CoA + L-Glutamate => CoA + H+ + N-Acetyl-L-glutamate in the cytosol. Amino-Acid N-Acetyltransferase (EC 2.3.1.1), encoded by pav:TIA2EST22_06730 or nda:Ndas_3309 or pos:DT070_16340.
- ATP + L-Glutamate <=> L-Glutamyl 5-phosphate + ADP in the cytosol. ATP-L-glutamate 5-phosphotransferase (EC 2.7.2.11), encoded by pad:TIIST44_10305.
- NADPH + H+ + L-Glutamyl 5-phosphate => NADP + Phosphate + L-Glutamate5-semialdehyde in the cytosol. Glutamate-5-Semialdehyde Dehydrogenase, Glyoxysome (EC 1.2.1.41), encoded by pad:TIIST44_10300.
- 4-Hydroxy-L-glutamate + NADH + 2 H+ <=> L-4-Hydroxyglutamatesemialdehyde + H2O + NAD in the cytosol. L-erythro-4-Hydroxyglutamate:NAD+ oxidoreductase (EC 1.5.1.12, 1.5.99.8), encoded by pig:EGT29_06975 or cacn:RN83_03625.
- 4-Aminobutanal + H2O + NADP <=> GABA + NADPH + 2 H+ in the cytosol. 4-Aminobutyraldehyde:NAD+ oxidoreductase (EC 1.2.1.3), encoded by sld:T261_0279.
- H2O + NAD + 4-Aminobutanal <=> NADH + 2 H+ + GABA in the cytosol. 1-pyrroline dehydrogenase (EC 1.2.1.-, 1.2.1.19, 1.2.1.3), encoded by sld:T261_0279.
- gamma-L-Glutamylputrescine + H2O + O2 => gamma-glutamyl-gamma-butyraldehyde + NH3 + H2O2 in the cytosol. rxn05124 (EC 1.4.3.-, 1.4.3.M3), encoded by bac:BamMC406_5161.
- 4-Guanidinobutanamide + H2O => 4-Guanidinobutanoate + NH3 in the cytosol. 4-Guanidinobutanamide amidohydrolase (EC 3.5.1.4), encoded by lagg:B0E33_10030 or pac:PPA2054 or bsed:DN745_04490 or vei:Veis_0353.
- Creatinine + H2O + H+ <=> N-Methylhydantoin + NH3 in the cytosol. Creatinine iminohydrolase (EC 3.5.4.1, 3.5.4.21), encoded by sfa:Sfla_2548.
- Allophanate + H2O + 3 H+ => 2 CO2 + 2 NH3 in the cytosol. Urea-1-carboxylate amidohydrolase (EC 3.5.1.54), encoded by acb:A1S_1269.

Genes: pad:TIIST44_11550, car:cauri_1343, sma:SAVERM_3645, acij:JS278_00711, pac:PPA0319, paw:PAZ_c14150, pad:TIIST44_07805, pnu:Pnuc_1664, pig:EGT29_06975, cacn:RN83_03625, sld:T261_0279, pav:TIA2EST22_06730, nda:Ndas_3309, pos:DT070_16340, prl:BCB70_05330, bac:BamMC406_5161, pac:PPA0584, lagg:B0E33_10030, pac:PPA2054, bsed:DN745_04490, vei:Veis_0353, sfa:Sfla_2548, pad:TIIST44_10305, pac:PPA0632, pad:TIIST44_04200, nsh:GXM_10276, acb:A1S_1269, hdi:HDIA_0807, pad:TIIST44_10300, pak:HMPREF0675_4395